Organism: Homo sapiens
Category: Metabolite Pathway / Metabolic

Steps
1. NADH + Dihydroxyacetone phosphate + Hydrogen Ion => NAD + Glycerol 3-phosphate; catalysed by Glycerol-3-phosphate dehydrogenase [NAD(+)], cytoplasmic (GPD1)
2. Anteisopentacosanoyl-CoA + Glycerol 3-phosphate => Coenzyme A + LPA(a-25:0/0:0); catalysed by Glycerol-3-phosphate acyltransferase 1, mitochondrial (GPAM)
3. LPA(a-25:0/0:0) + Tetradecanoyl-CoA => Coenzyme A + PA(a-25:0/14:0); catalysed by 1-acyl-sn-glycerol-3-phosphate acyltransferase alpha (AGPAT1)
4. Water + PA(a-25:0/14:0) => DG(a-25:0/14:0/0:0) + Phosphate; catalysed by Phosphatidate phosphatase LPIN1 (LPIN1)
5. Pentadecanoyl-CoA + DG(a-25:0/14:0/0:0) => Coenzyme A + TG(a-25:0/14:0/15:0); catalysed by Diacylglycerol O-acyltransferase 1 (DGAT1)

Linked pathways
Glycolysis via Dihydroxyacetone phosphate

Proteins
Glycerol-3-phosphate acyltransferase 1, mitochondrial (GPAM, Q9HCL2); Glycerol-3-phosphate dehydrogenase [NAD(+)], cytoplasmic (GPD1, P21695); 1-acyl-sn-glycerol-3-phosphate acyltransferase alpha (AGPAT1, Q99943); Diacylglycerol O-acyltransferase 1 (DGAT1, O75907); Phosphatidate phosphatase LPIN1 (LPIN1, Q14693)

Metabolites
Anteisopentacosanoyl-CoA; Coenzyme A; DG(a-25:0/14:0/0:0); Dihydroxyacetone phosphate; Glycerol 3-phosphate; Hydrogen Ion; LPA(a-25:0/0:0); NAD; NADH; PA(a-25:0/14:0); Pentadecanoyl-CoA; Phosphate; TG(a-25:0/14:0/15:0); Tetradecanoyl-CoA; Water

Summary
A triglyceride (TG, triacylglycerol, TAG, or triacylglyceride) is an ester derived from glycerol and three fatty acids. Triglycerides are the main constituents of body fat in humans and other animals, as well as vegetable fat. They are also present in the blood to enable the bidirectional transference of adipose fat and blood glucose from the liver, and are a major component of human skin oils. (Wikipedia) De novo biosynthesis of triglycerides is also known as the phosphatidic acid pathway, and it is mainly associated with the liver and adipose tissue. All membrane-localized enzymes are coloured dark green in the image. First, dihydroxyacetone phosphate (or glycerone phosphate) from glycolysis is used by the cytosolic enzyme glycerol-3-phosphate dehydrogenase [NAD(+)] to synthesize sn-glycerol 3-phosphate. Second, the mitochondrial outer membrane enzyme glycerol-3-phosphate acyltransferase esterifies an acyl-group to the sn-1 position of sn-glycerol 3-phosphate to form 1-acyl-sn-glycerol 3-phosphate (lysophosphatidic acid or LPA). The next three steps are localized to the endoplasmic reticulum membrane. The enzyme 1-acyl-sn-glycerol-3-phosphate acyltransferase converts LPA into phosphatidic acid (1,2-diacyl-sn-glycerol 3-phosphate) by esterifying an acyl-group to the sn-2 position of the glycerol backbone. Next, magnesium-dependent phosphatidate phosphatase catalyzes the conversion of phosphatidic acid into diacylglycerol. Last, the enzyme diacylglycerol O-acyltransferase synthesizes triacylglycerol from diacylglycerol and a fatty acyl-CoA.

References
PMID 18238778, PMID 21873652, PMID 16214399, PMID 8944226, PMID 24549054, PMID 7772607, PMID 14702039, PMID 17974005

Pathway: De Novo Triacylglycerol Biosynthesis TG(a-25:0/14:0/15:0) (SMP0038826, PW039730)